One subsystem of Path2Models BMID000000140907, a genome-scale metabolic model of Pedobacter heparinus (strain ATCC 13125 / DSM 2366 / NCIB 9290): 30 reactions and 39 genes.
The model assigns no subsystems; reactions are grouped by the KEGG pathway of their KEGG reaction, so a group may be only a fragment of its pathway. Arrows are two-way because the pipeline did not curate directions.

reaction | equation | compartment | EC | gene rule | PMID
L-serine hydro-lyase [adding 1-C-(indol-3-yl)glycerol 3-phosphate; L-tryptophan and glyceraldehyde-3-phosphate-forming] | H2O + D-glyceraldehyde 3-phosphate + L-tryptophan zwitterion ⇌ L-serine + (1S,2R)-1-C-(indol-3-yl)glycerol 3-phosphate(2-) | intracellular | 4.2.1.20 | Phep_3023 or Phep_3024 or MetaCyc_GHL9_3052_MONOMER or MetaCyc_GHL9_3053_MONOMER | -
(1S,2R)-1-C-(indol-3-yl)glycerol 3-phosphate D-glyceraldehyde-3-phosphate-lyase | indole + D-glyceraldehyde 3-phosphate ⇌ (1S,2R)-1-C-(indol-3-yl)glycerol 3-phosphate(2-) | intracellular | 4.1.2.8, 4.2.1.20 | Phep_3023 or MetaCyc_GHL9_3052_MONOMER or MetaCyc_GHL9_3053_MONOMER | -
1-(2-Carboxyphenylamino)-1-deoxy-D-ribulose-5-phosphate carboxy-lyase(cyclizing) | H(+) + 1-(2-carboxylatophenylamino)-1-deoxy-D-ribulose 5-phosphate(3-) ⇌ CO(2) + H2O + (1S,2R)-1-C-(indol-3-yl)glycerol 3-phosphate(2-) | intracellular | 4.1.1.48 | Phep_4168 or MetaCyc_GHL9_4220_MONOMER | -
prephenate hydro-lyase (decarboxylating; phenylpyruvate-forming) | H(+) + prephenate ⇌ CO(2) + H2O + keto-phenylpyruvate | intracellular | 1.3.1.12, 4.2.1.51, 4.2.1.91 | Phep_1513 or MetaCyc_GHL9_1531_MONOMER | -
L-arogenate hydro-lyase (decarboxylating; L-phenylalanine-forming) | H(+) + L-arogenate(1-) ⇌ CO(2) + H2O + L-phenylalanine | intracellular | 4.2.1.51, 4.2.1.91 | Phep_1513 | -
Prephenate:NAD+ oxidoreductase(decarboxylating) | prephenate + NAD(+) ⇌ NADH(2-) + CO(2) + 3-(4-hydroxyphenyl)pyruvate | intracellular | 1.3.1.12, 1.3.1.43, 1.3.1.52 | Phep_3793 or MetaCyc_GHL9_3844_MONOMER | -
L-tyrosine:2-oxoglutarate aminotransferase | 2-oxoglutarate + L-tyrosine zwitterion ⇌ 3-(4-hydroxyphenyl)pyruvate + L-glutamate | intracellular | 2.6.1.1, 2.6.1.5, 2.6.1.57, 2.6.1.9 | Phep_1507 or Phep_2569 or Phep_3193 | -
Prephenate:NADP+ oxidoreductase(decarboxylating) | CO(2) + 3-(4-hydroxyphenyl)pyruvate + NADPH ⇌ NADP(+) + prephenate | intracellular | 1.3.1.13, 1.3.1.43 | Phep_3793 or MetaCyc_GHL9_3844_MONOMER | -
Shikimate:NADP+ 3-oxidoreductase | H(+) + NADPH + 3-Dehydroshikimate ⇌ NADP(+) + shikimate | intracellular | 1.1.1.25, 1.1.1.282 | Phep_4157 or MetaCyc_GHL9_4209_MONOMER | -
ATP:shikimate 3-phosphotransferase | H(+) + 3-phosphoshikimate + ADP ⇌ ATP + shikimate | intracellular | 2.7.1.71 | Phep_3659 or MetaCyc_GHL9_3707_MONOMER | -
Shikimate:pyrroloquinoline-quinone 3-oxidoreductase | 3-Dehydroshikimate + pyrroloquinoline quinol(3-) ⇌ pyrroloquinoline quinone + shikimate | intracellular | 1.1.5.8, 1.1.99.25 | Phep_4157 | -
shikimate:NAD+ 3-oxidoreductase | H(+) + NADH(2-) + 3-Dehydroshikimate ⇌ shikimate + NAD(+) | intracellular | 1.1.1.-, 1.1.1.25, 1.1.1.282 | Phep_4157 | -
L-phenylalanine:NAD+ oxidoreductase (deaminating) | H2O + NAD(+) + L-phenylalanine ⇌ H(+) + NADH(2-) + NH4(+) + keto-phenylpyruvate | intracellular | 1.4.1.20, 1.4.1.9 | Phep_1507 or Phep_2569 or Phep_3193 | -
chorismate pyruvate-lyase (amino-accepting; anthranilate-forming) | H(+) + anthranilate + H2O + pyruvate ⇌ NH4(+) + chorismate(2-) | intracellular | 4.1.3.27 | Phep_4169 or Phep_4170 | -
5-O-(1-Carboxyvinyl)-3-phosphoshikimate phosphate-lyase (chorismate-forming) | chorismate(2-) + phosphate ⇌ 5-O-(1-carboxylatovinyl)-3-phosphonatoshikimate | intracellular | 4.2.3.5 | Phep_1510 or MetaCyc_GHL9_1528_MONOMER | -
Phosphoenolpyruvate:3-phosphoshikimate 5-O-(1-carboxyvinyl)-transferase | 3-phosphoshikimate + phosphoenolpyruvate ⇌ 5-O-(1-carboxylatovinyl)-3-phosphonatoshikimate + phosphate | intracellular | 2.5.1.19 | Phep_1511 or MetaCyc_GHL9_1529_MONOMER | -
Chorismate pyruvate-lyase (amino-accepting) | H(+) + anthranilate + pyruvate + L-glutamate ⇌ chorismate(2-) + L-glutamine zwitterion | intracellular | 4.1.3.27 | Phep_4169 or Phep_4170 or MetaCyc_GHL9_4222_MONOMER or MetaCyc_GHL9_4221_MONOMER | -
Chorismate pyruvatemutase | chorismate(2-) ⇌ prephenate | intracellular | 5.4.99.5 | Phep_1512 or MetaCyc_GHL9_1531_MONOMER | -
L-Phenylalanine:oxygen oxidoreductase (deaminating) | H2O + dioxygen + L-phenylalanine ⇌ NH4(+) + keto-phenylpyruvate + hydrogen peroxide | intracellular | 1.4.3.2 | Phep_1507 or Phep_2569 or Phep_3193 | -
L-Tyrosine:oxygen oxidoreductase (deaminating) | H(+) + H2O + dioxygen + L-tyrosine zwitterion ⇌ H(+) + NH4(+) + 3-(4-hydroxyphenyl)pyruvate + hydrogen peroxide | intracellular | 1.4.3.2 | Phep_1507 or Phep_2569 or Phep_3193 | -
L-tyrosine:pyruvate aminotransferase | pyruvate + L-tyrosine zwitterion ⇌ 3-(4-hydroxyphenyl)pyruvate + L-alanine zwitterion | intracellular | 2.6.1.58 | Phep_1507 or Phep_2569 or Phep_3193 | -
L-phenylalanine:pyruvate aminotransferase | pyruvate + L-phenylalanine ⇌ keto-phenylpyruvate + L-alanine zwitterion | intracellular | 2.6.1.58 | Phep_1507 or Phep_2569 or Phep_3193 | -
L-Phenylalanine:2-oxoglutarate aminotransferase | 2-oxoglutarate + L-phenylalanine ⇌ keto-phenylpyruvate + L-glutamate | intracellular | 2.6.1.1, 2.6.1.24, 2.6.1.42, 2.6.1.5, 2.6.1.57, 2.6.1.58, 2.6.1.60, 2.6.1.7, 2.6.1.9 | Phep_3193 or Phep_1507 or Phep_2569 or MetaCyc_GHL9_1525_MONOMER or MetaCyc_GHL9_2593_MONOMER | -
L-Phenylalanine,tetrahydrobiopterin:oxygen oxidoreductase (4-hydroxylating) | 5,6,7,8-tetrahydrobiopterin + dioxygen + L-phenylalanine ⇌ H2O + D-erythro-7,8-dihydrobiopterin + L-tyrosine zwitterion | intracellular | 1.14.16.1 | Phep_3273 | -
L-serine hydro-lyase (adding indole; L-tryptophan-forming) | H2O + L-tryptophan zwitterion ⇌ indole + L-serine | intracellular | 4.2.1.122, 4.2.1.20 | Phep_3024 or Phep_3023 or MetaCyc_GHL9_3052_MONOMER or MetaCyc_GHL9_3053_MONOMER | -
N-(5-Phospho-D-ribosyl)anthranilate:pyrophosphate phosphoribosyl-transferase | anthranilate + 5-phosphoribosyl diphosphate ⇌ diphosphate(3-) + N-(5-phosphonato-beta-D-ribosyl)anthranilate | intracellular | 2.4.2.18 | Phep_3026 or MetaCyc_GHL9_3055_MONOMER | -
N-(5-Phospho-beta-D-ribosyl)anthranilate ketol-isomerase | N-(5-phosphonato-beta-D-ribosyl)anthranilate ⇌ 1-(2-carboxylatophenylamino)-1-deoxy-D-ribulose 5-phosphate(3-) | intracellular | 5.3.1.24 | Phep_3025 or MetaCyc_GHL9_3054_MONOMER | -
3-Dehydroquinate hydro-lyase | H2O + 3-Dehydroshikimate ⇌ (-)-3-dehydroquinate | intracellular | 4.2.1.10 | Phep_2174 or MetaCyc_GHL9_2197_MONOMER | -
2-Dehydro-3-deoxy-D-arabino-heptonate 7-phosphate phosphate-lyase (cyclyzing) | (-)-3-dehydroquinate + phosphate ⇌ 7-phospho-2-dehydro-3-deoxy-D-arabino-heptonate | intracellular | 4.2.3.4, 4.6.1.3 | Phep_0428 or Phep_1514 or MetaCyc_GHL9_1532_MONOMER or MetaCyc_GHL9_430_MONOMER | -
Phosphoenolpyruvate:D-erythrose-4-phosphate C-(1-carboxyvinyl)transferase (phosphate hydrolysing, 2-carboxy-2-oxoethyl-forming) | H2O + D-erythrose 4-phosphate(2-) + phosphoenolpyruvate ⇌ 7-phospho-2-dehydro-3-deoxy-D-arabino-heptonate + phosphate | intracellular | 2.5.1.54, 4.1.2.15 | - | -

Genes: Phep_3023, Phep_3024, MetaCyc_GHL9_3052_MONOMER, MetaCyc_GHL9_3053_MONOMER, Phep_1507, Phep_2569, Phep_3193, MetaCyc_GHL9_1525_MONOMER, MetaCyc_GHL9_2593_MONOMER, Phep_3273, Phep_1510, MetaCyc_GHL9_1528_MONOMER, Phep_4168, MetaCyc_GHL9_4220_MONOMER, Phep_3025, MetaCyc_GHL9_3054_MONOMER, Phep_3026, MetaCyc_GHL9_3055_MONOMER, Phep_4169, Phep_4170, MetaCyc_GHL9_4222_MONOMER, MetaCyc_GHL9_4221_MONOMER, Phep_1512, MetaCyc_GHL9_1531_MONOMER, Phep_1513, Phep_3793, MetaCyc_GHL9_3844_MONOMER, Phep_1511, MetaCyc_GHL9_1529_MONOMER, Phep_3659, MetaCyc_GHL9_3707_MONOMER, Phep_4157, MetaCyc_GHL9_4209_MONOMER, Phep_2174, MetaCyc_GHL9_2197_MONOMER, Phep_0428, Phep_1514, MetaCyc_GHL9_1532_MONOMER, MetaCyc_GHL9_430_MONOMER

Subsystem: Phenylalanine, tyrosine and tryptophan biosynthesis